Cardiolipin Biosynthesis CL(12:0/17:0/a-21:0/i-24:0) (SMP0265398)

Organism: Mus musculus
Category: Metabolite Pathway / Metabolic

Description:
Cardiolipin (CL) is an important component of the inner mitochondrial membrane where it constitutes about 20% of the total lipid composition. It is essential for the optimal function of numerous enzymes that are involved in mitochondrial energy metabolism (Wikipedia). Cardiolipin biosynthesis occurs mainly in the mitochondria, but there also exists an alternative synthesis route for CDP-diacylglycerol that takes place in the endoplasmic reticulum. This second route may supplement this pathway. All membrane-localized enzymes are coloured dark green in the image. First, dihydroxyacetone phosphate (or glycerone phosphate) from glycolysis is used by the cytosolic enzyme glycerol-3-phosphate dehydrogenase [NAD(+)] to synthesize sn-glycerol 3-phosphate. Second, the mitochondrial outer membrane enzyme glycerol-3-phosphate acyltransferase esterifies an acyl-group to the sn-1 position of sn-glycerol 3-phosphate to form 1-acyl-sn-glycerol 3-phosphate (lysophosphatidic acid or LPA). Third, the enzyme 1-acyl-sn-glycerol-3-phosphate acyltransferase converts LPA into phosphatidic acid (PA or 1,2-diacyl-sn-glycerol 3-phosphate) by esterifying an acyl-group to the sn-2 position of the glycerol backbone. PA is then transferred to the inner mitochondrial membrane to continue cardiolipin synthesis. Fourth, magnesium-dependent phosphatidate cytidylyltransferase catalyzes the conversion of PA into CDP-diacylglycerol. Fifth, CDP-diacylglycerol--glycerol-3-phosphate 3-phosphatidyltransferase synthesizes phosphatidylglycerophosphate (PGP). Sixth, phosphatidylglycerophosphatase and protein-tyrosine phosphatase dephosphorylates PGP to form phosphatidylglycerol (PG). Last, cardiolipin synthase catalyzes the synthesis of cardiolipin by transferring a phosphatidyl group from a second CDP-diacylglycerol to PG. It requires a divalent metal cation cofactor.

Reactions among these elements:
1. Dihydroxyacetone phosphate + NADH => Glycerol 3-phosphate + NAD; enzyme: Glycerol-3-phosphate dehydrogenase [NAD(+)], cytoplasmic (Gpd1)
2. Lauroyl-CoA + Glycerol 3-phosphate => Coenzyme A + LysoPA(12:0/0:0); enzyme: Glycerol-3-phosphate acyltransferase (Gpam), glycerol-3-phosphate acyltransferase

Proteins:
Glycerol-3-phosphate dehydrogenase [NAD(+)], cytoplasmic (Gpd1, P13707); Glycerol-3-phosphate dehydrogenase [NAD(+)], cytoplasmic (Gpd1, Q5DTS5); 1-Acyl-sn-glycerol-3-phosphate acyltransferase epsilon (Agpat5, Q9D1E8); 1-acyl-sn-glycerol-3-phosphate acyltransferase epsilon (Agpat5, Q8CGN6); Phosphatidate cytidylyltransferase 2 (Cds2, Q99L43); Phosphatidate cytidylyltransferase 2 (Cds2, Q6NSU1); CDP-diacylglycerol--glycerol-3-phosphate 3-phosphatidyltransferase, mitochondrial (Pgs1, Q8BHF7); CDP-diacylglycerol--glycerol-3-phosphate 3-phosphatidyltransferase, mitochondrial (Pgs1, Q8R4R7); Phosphatidylglycerophosphatase and protein-tyrosine phosphatase 1 (Ptpmt1, Q66GT5); Phosphatidylglycerophosphatase and protein-tyrosine phosphatase 1 (Ptpmt1, Q9D622); Glycerol-3-phosphate acyltransferase; Cardiolipin synthase

Genes in the diagram:
Gpam, Crls1

Metabolites:
CDP-DG(a-21:0/i-24:0); Coenzyme A; Cytidine monophosphate; Cytidine triphosphate; Dihydroxyacetone phosphate; Glycerol 3-phosphate; Heptadecanoyl-CoA; Hydrogen Ion; Lauroyl-CoA; LysoPA(12:0/0:0); NAD; NADH; PG(16:0/16:0); Phosphate; Pyrophosphate; Water

References:
PMID 3027100, PMID 3755721, PMID 3015943, PMID 1721057, PMID 16682971, PMID 16141072